Metabolic pathways - Bifidobacterium asteroides (part 4 of 4)
KEGG pathway bast01100
Organism: Bifidobacterium asteroides (Prokaryotes > Bacteria > Actinomycetota > Bifidobacterium)
Genes are placed on KEGG's reference pathway by orthology. The organism may not use every step.

[Further reactions]
UDP-N-acetylmuramoyl-L-alanyl-gamma-D-glutamyl-meso-2,6-diaminopimelate <=> UDP-N-acetylmuramoyl-L-alanyl-D-glutamyl-6-carboxy-L-lysyl-D-alanyl-D-alanine. ATP + UDP-N-acetylmuramoyl-L-alanyl-gamma-D-glutamyl-meso-2,6-diaminopimelate + D-Alanyl-D-alanine <=> ADP + Orthophosphate + UDP-N-acetylmuramoyl-L-alanyl-D-glutamyl-6-carboxy-L-lysyl-D-alanyl-D-alanine (R04617, EC 6.3.2.10). Catalysed by UDP-N-acetylmuramoyl-tripeptide--D-alanyl-D-alanine ligase: BAST_0534.
UDP-N-acetylmuramoyl-L-alanyl-D-glutamyl-6-carboxy-L-lysyl-D-alanyl-D-alanine <=> Undecaprenyl-diphospho-N-acetylmuramoyl-L-alanyl-D-glutamyl-meso-2,6-diaminopimeloyl-D-alanyl-D-alanine. UDP-N-acetylmuramoyl-L-alanyl-D-glutamyl-6-carboxy-L-lysyl-D-alanyl-D-alanine + di-trans,poly-cis-Undecaprenyl phosphate <=> UMP + Undecaprenyl-diphospho-N-acetylmuramoyl-L-alanyl-D-glutamyl-meso-2,6-diaminopimeloyl-D-alanyl-D-alanine (R05630, EC 2.7.8.13). Catalysed by phospho-N-acetylmuramoyl-pentapeptide-transferase: BAST_0535.
Undecaprenyl-diphospho-N-acetylmuramoyl-L-alanyl-D-glutamyl-meso-2,6-diaminopimeloyl-D-alanyl-D-alanine <=> Undecaprenyl-diphospho-N-acetylmuramoyl-(N-acetylglucosamine)-L-alanyl-D-glutamyl-meso-2,6-diaminopimeloyl-D-alanyl-D-alanine. Undecaprenyl-diphospho-N-acetylmuramoyl-L-alanyl-D-glutamyl-meso-2,6-diaminopimeloyl-D-alanyl-D-alanine + UDP-N-acetyl-alpha-D-glucosamine <=> Undecaprenyl-diphospho-N-acetylmuramoyl-(N-acetylglucosamine)-L-alanyl-D-glutamyl-meso-2,6-diaminopimeloyl-D-alanyl-D-alanine + UDP (R05032, EC 2.4.1.227). Catalysed by UDP-N-acetylglucosamine--N-acetylmuramyl-(pentapeptide) pyrophosphoryl-undecaprenol N-acetylglucosamine transferase: BAST_0538.
Sucrose <=> D-Glucose + D-Fructose. Sucrose + H2O <=> D-Fructose + D-Glucose (R00801, EC 3.2.1.10, 3.2.1.20, 3.2.1.26). Catalysed by oligo-1,6-glucosidase: BAST_0122; alpha-glucosidase: BAST_0152, BAST_0920, BAST_1637; beta-fructofuranosidase: BAST_0498.
Sucrose <=> D-Glucose 1-phosphate. Sucrose + Orthophosphate <=> D-Fructose + D-Glucose 1-phosphate (R00803, EC 2.4.1.7). Catalysed by sucrose phosphorylase: BAST_1631.
alpha,alpha-Trehalose <=> D-Glucose. alpha,alpha-Trehalose + Orthophosphate <=> D-Glucose + beta-D-Glucose 1-phosphate (R02727, EC 2.4.1.64). Catalysed by alpha,alpha-trehalose phosphorylase: BAST_0197.
UDP-glucose <=> alpha,alpha'-Trehalose 6-phosphate. UDP-glucose + alpha-D-Glucose 6-phosphate <=> UDP + alpha,alpha'-Trehalose 6-phosphate (R02737, EC 2.4.1.15). Catalysed by trehalose 6-phosphate synthase/phosphatase: BAST_0123.
alpha,alpha'-Trehalose 6-phosphate <=> alpha,alpha-Trehalose. alpha,alpha'-Trehalose 6-phosphate + H2O <=> alpha,alpha-Trehalose + Orthophosphate (R02778, EC 3.1.3.12). Catalysed by trehalose 6-phosphate synthase/phosphatase: BAST_0123.
Cellobiose <=> D-Glucose. Cellobiose + H2O <=> 2 D-Glucose (R00306, EC 3.2.1.21). Catalysed by beta-glucosidase: BAST_0014, BAST_0015, BAST_0473, BAST_1070.
Cellodextrin <=> Cellobiose. Cellodextrin + (n-2) H2O <=> (n-2) D-Glucose + Cellobiose (R02887, EC 3.2.1.21). Catalysed by beta-glucosidase: BAST_0014, BAST_0015, BAST_0473, BAST_1070.
beta-D-Glucoside <=> D-Glucose. beta-D-Glucoside + H2O <=> D-Glucose + ROH (R03527, EC 3.2.1.21). Catalysed by beta-glucosidase: BAST_0014, BAST_0015, BAST_0473, BAST_1070.
L-Arabinose <=> L-Ribulose (R01761, EC 5.3.1.4). Catalysed by L-arabinose isomerase: BAST_0366.
3-Hydroxyanthranilate <=> Cinnavalininate. 2 3-Hydroxyanthranilate + 4 Oxygen <=> Cinnavalininate + 2 Superoxide + 2 Hydrogen peroxide + 2 H+ (R02670, EC 1.11.1.6). Catalysed by catalase: BAST_0262.
Nicotinate D-ribonucleotide <=> Nicotinate. Nicotinate D-ribonucleotide + Diphosphate + ADP + Orthophosphate <=> Nicotinate + 5-Phospho-alpha-D-ribose 1-diphosphate + ATP + H2O + H+ (R01724, EC 6.3.4.21). Catalysed by nicotinate phosphoribosyltransferase: BAST_0349.
Nicotinate <=> Nicotinamide. Nicotinamide + H2O <=> Nicotinate + Ammonia (R01268, EC 3.5.1.19). Catalysed by nicotinamidase/pyrazinamidase: BAST_0254.
Nicotinate D-ribonucleotide <=> Deamino-NAD+. Deamino-NAD+ + H2O <=> AMP + Nicotinate D-ribonucleotide (R03004, EC 3.6.1.22). Catalysed by NAD+ diphosphatase: BAST_0387.
Nicotinate D-ribonucleotide <=> Nicotinate D-ribonucleoside. Nicotinate D-ribonucleotide + H2O <=> Nicotinate D-ribonucleoside + Orthophosphate (R03346, EC 3.1.3.5). Catalysed by 5'-nucleotidase: BAST_0691.
NAD+ <=> NADP+. ATP + NAD+ <=> ADP + NADP+ (R00104, EC 2.7.1.23). Catalysed by NAD+ kinase: BAST_0680.
NAD+ <=> Nicotinamide. NAD+ + Histone N6-acetyl-L-lysine + H2O <=> Nicotinamide + Histone-L-lysine + O-Acetyl-ADP-ribose + H+ (R10633, EC 2.3.1.286). Catalysed by NAD-dependent protein deacetylase/lipoamidase: BAST_0136.
NAD+ <=> Nicotinamide. NAD+ + Protein N6-acetyl-L-lysine + H2O <=> Nicotinamide + Protein lysine + O-Acetyl-ADP-ribose + H+ (R10634, EC 2.3.1.286). Catalysed by NAD-dependent protein deacetylase/lipoamidase: BAST_0136.
NAD+ <=> NADP+. NADPH + NAD+ + H+ <=> NADP+ + NADH + H+ (R13176, EC 7.1.1.1). Catalysed by proton-translocating NAD(P)+ transhydrogenase subunit alpha: BAST_1137, BAST_1138; proton-translocating NAD(P)+ transhydrogenase subunit beta: BAST_1139.
dGDP <=> dGTP. dGTP + Pyruvate <=> dGDP + Phosphoenolpyruvate (R01858, EC 2.7.1.40). Catalysed by pyruvate kinase: BAST_0936.
dGDP <=> dGMP. ATP + dGMP <=> ADP + dGDP (R02090, EC 2.7.4.8). Catalysed by guanylate kinase: BAST_1117.
L-Alanine <=> D-Alanine (R00401, EC 5.1.1.1). Catalysed by alanine racemase: BAST_1189.
Indole <=> L-Tryptophan. L-Serine + Indole <=> L-Tryptophan + H2O (R00674, EC 4.2.1.20). Catalysed by tryptophan synthase alpha chain: BAST_0731; tryptophan synthase beta chain: BAST_0730.
Pyridoxamine phosphate <=> Pyridoxamine. ATP + Pyridoxamine <=> ADP + Pyridoxamine phosphate (R02493, EC 2.7.1.35). Catalysed by pyridoxine kinase: BAST_1002.
D-Gluconic acid <=> 6-Phospho-D-gluconate. ATP + D-Gluconic acid <=> ADP + 6-Phospho-D-gluconate (R01737, EC 2.7.1.12). Catalysed by gluconokinase: BAST_0221.
dTTP <=> dTMP. dTTP + H2O <=> dTMP + Diphosphate (R11323, EC 3.6.1.-). Catalysed by nucleoside triphosphate pyrophosphatase: BAST_1457.
Thymidine <=> dTMP. dTMP + H2O <=> Thymidine + Orthophosphate (R01569, EC 3.1.3.5). Catalysed by 5'-nucleotidase: BAST_0691.
Biotin <=> Biotinyl-5'-AMP. ATP + Biotin <=> Diphosphate + Biotinyl-5'-AMP (R01074, EC 6.3.4.15). Catalysed by BirA family transcriptional regulator, biotin operon repressor / biotin---[acetyl-CoA-carboxylase] ligase: BAST_1442.
Biotinyl-5'-AMP <=> Holo-[carboxylase]. Biotinyl-5'-AMP + Apo-[carboxylase] <=> AMP + Holo-[carboxylase] (R05145, EC 6.3.4.15). Catalysed by BirA family transcriptional regulator, biotin operon repressor / biotin---[acetyl-CoA-carboxylase] ligase: BAST_1442.
Maltose <=> D-Glucose. Maltose + H2O <=> 2 D-Glucose (R00028, EC 3.2.1.20). Catalysed by alpha-glucosidase: BAST_0152, BAST_0920, BAST_1637.
Tetrahydrobiopterin <=> 7,8-Dihydrobiopterin. Tetrahydrobiopterin + NADP+ <=> 7,8-Dihydrobiopterin + NADPH + H+ (R11765, EC 1.5.1.3). Catalysed by dihydrofolate reductase: BAST_1267.
Naringenin 7-O-beta-D-glucoside <=> Naringin. Naringin + H2O <=> Naringenin 7-O-beta-D-glucoside + beta-L-Rhamnose (R13064, EC 3.2.1.40). Catalysed by alpha-L-rhamnosidase: BAST_1400.
Naringenin <=> Naringenin 7-O-beta-D-glucoside. Naringenin 7-O-beta-D-glucoside + H2O <=> Naringenin + beta-D-Glucose (R13081, EC 3.2.1.21). Catalysed by beta-glucosidase: BAST_0014, BAST_0015, BAST_0473, BAST_1070.
(S)-4-Hydroxymandelonitrile <=> Dhurrin. Dhurrin + H2O <=> (S)-4-Hydroxymandelonitrile + beta-D-Glucose (R10035, EC 3.2.1.21). Catalysed by beta-glucosidase: BAST_0014, BAST_0015, BAST_0473, BAST_1070.
N-Acylsphingosine <=> Glucosylceramide. Glucosylceramide + H2O <=> D-Glucose + N-Acylsphingosine (R01498, EC 3.2.1.45). Catalysed by glucosylceramidase: BAST_0471, BAST_1396, BAST_1397.
Reduced FMN <=> FMN. Reduced FMN + NADP+ <=> FMN + NADPH + H+ (R05706, EC 1.5.1.38). Catalysed by FMN reductase (NADPH): BAST_0143.
S-(Hydroxymethyl)glutathione <=> S-Formylglutathione. S-(Hydroxymethyl)glutathione + NAD+ <=> S-Formylglutathione + NADH + H+ (R06983, EC 1.1.1.284). Catalysed by S-(hydroxymethyl)glutathione dehydrogenase / alcohol dehydrogenase: BAST_0427.
Propanoate <=> Propanoyl phosphate. ATP + Propanoate <=> ADP + Propanoyl phosphate (R01353, EC 2.7.2.1). Catalysed by acetate kinase: BAST_0924.
myo-Inositol 4-phosphate <=> myo-Inositol. myo-Inositol 4-phosphate + H2O <=> myo-Inositol + Orthophosphate (R01186, EC 3.1.3.25). Catalysed by myo-inositol-1(or 4)-monophosphatase: BAST_1108.
Glycerone <=> Glycerol. Glycerol + NAD+ <=> Glycerone + NADH + H+ (R01034, EC 1.1.1.6). Catalysed by glycerol dehydrogenase: BAST_0696.
3,4-Dihydroxymandelaldehyde <=> 3,4-Dihydroxyphenylethyleneglycol. 3,4-Dihydroxyphenylethyleneglycol + NAD+ <=> 3,4-Dihydroxymandelaldehyde + NADH + H+ (R04880, EC 1.1.1.1). Catalysed by S-(hydroxymethyl)glutathione dehydrogenase / alcohol dehydrogenase: BAST_0427; acetaldehyde dehydrogenase / alcohol dehydrogenase: BAST_1355; alcohol dehydrogenase, propanol-preferring: BAST_1141.
D-Galactose <=> D-Tagatose (R13545, EC 5.3.1.4). Catalysed by L-arabinose isomerase: BAST_0366.
UDP-L-arabinose <=> UDP-L-arabinofuranose (R09009, EC 5.4.99.9). Catalysed by UDP-galactopyranose mutase: BAST_1533.
Arabinan <=> L-Arabinose. Arabinan + H2O <=> Arabinan + L-Arabinose (R01762, EC 3.2.1.55). Catalysed by alpha-L-arabinofuranosidase: BAST_0713, BAST_1536.
Lactose <=> alpha-D-Glucose + D-Galactose. Lactose + H2O <=> alpha-D-Glucose + D-Galactose (R01678, EC 3.2.1.23). Catalysed by beta-galactosidase: BAST_0567.
Raffinose <=> Sucrose. Raffinose + H2O <=> D-Galactose + Sucrose (R01103, EC 3.2.1.22). Catalysed by alpha-galactosidase: BAST_0057, BAST_0058.
Raffinose <=> Melibiose. Raffinose + H2O <=> Melibiose + D-Fructose (R02410, EC 3.2.1.26). Catalysed by beta-fructofuranosidase: BAST_0498.
Melibiose <=> D-Glucose. Melibiose + H2O <=> D-Galactose + D-Glucose (R01101, EC 3.2.1.22). Catalysed by alpha-galactosidase: BAST_0057, BAST_0058.
Stachyose <=> D-Gal alpha 1->6D-Gal alpha 1->6D-Glucose. Stachyose + H2O <=> D-Gal alpha 1->6D-Gal alpha 1->6D-Glucose + D-Fructose (R03635, EC 3.2.1.26). Catalysed by beta-fructofuranosidase: BAST_0498.
D-Gal alpha 1->6D-Gal alpha 1->6D-Glucose <=> D-Galactose. D-Gal alpha 1->6D-Gal alpha 1->6D-Glucose + H2O <=> D-Galactose + Melibiose (R05549, EC 3.2.1.22). Catalysed by alpha-galactosidase: BAST_0057, BAST_0058.
Raffinose <=> Stachyose. Stachyose + H2O <=> Raffinose + D-Galactose (R03634, EC 3.2.1.22). Catalysed by alpha-galactosidase: BAST_0057, BAST_0058.
sn-Glycerol 3-phosphate <=> Glycerol. sn-Glycerol 3-phosphate + H2O <=> Glycerol + Orthophosphate (R00841, EC 3.1.3.21). Catalysed by glycerol-1-phosphatase: BAST_1040.
sn-Glycerol 3-phosphate <=> Glycerone phosphate. sn-Glycerol 3-phosphate + NAD+ <=> Glycerone phosphate + NADH + H+ (R00842, EC 1.1.1.94). Catalysed by glycerol-3-phosphate dehydrogenase (NAD(P)+): BAST_0304.
sn-Glycerol 3-phosphate <=> Glycerone phosphate. sn-Glycerol 3-phosphate + NADP+ <=> Glycerone phosphate + NADPH + H+ (R00844, EC 1.1.1.94). Catalysed by glycerol-3-phosphate dehydrogenase (NAD(P)+): BAST_0304.
N-Acetyl-D-glucosamine 6-phosphate <=> D-Glucosamine 6-phosphate. N-Acetyl-D-glucosamine 6-phosphate + H2O <=> D-Glucosamine 6-phosphate + Acetate (R02059, EC 3.5.1.25). Catalysed by N-acetylglucosamine-6-phosphate deacetylase: BAST_0108.
Lactosylceramide <=> Globotriaosylceramide. H2O + Globotriaosylceramide <=> D-Galactose + Lactosylceramide (R05961, EC 3.2.1.22). Catalysed by alpha-galactosidase: BAST_0057, BAST_0058.
CDP-diacylglycerol <=> Phosphatidylglycerophosphate. CDP-diacylglycerol + sn-Glycerol 3-phosphate <=> CMP + Phosphatidylglycerophosphate (R01801, EC 2.7.8.5). Catalysed by CDP-diacylglycerol---glycerol-3-phosphate 3-phosphatidyltransferase: BAST_0625.
CDP-diacylglycerol + Phosphatidylglycerol <=> Cardiolipin. Phosphatidylglycerol + CDP-diacylglycerol <=> Cardiolipin + CMP (R02030, EC 2.7.8.41). Catalysed by cardiolipin synthase (CMP-forming): BAST_0736.
D-Glucose 6-phosphate <=> D-Glucose. ATP + D-Glucose <=> ADP + D-Glucose 6-phosphate (R00299, EC 2.7.1.2). Catalysed by glucokinase: BAST_0110.
D-Glucose 6-phosphate <=> D-Fructose 6-phosphate (R00771, EC 5.3.1.9). Catalysed by glucose-6-phosphate isomerase: BAST_0360.
D-Glucose 6-phosphate <=> 1D-myo-Inositol 3-phosphate (R07324, EC 5.5.1.4). Catalysed by myo-inositol-1-phosphate synthase: BAST_1537.
Lactosylceramide <=> Glucosylceramide. Lactosylceramide + H2O <=> Glucosylceramide + D-Galactose (R03355, EC 3.2.1.23). Catalysed by beta-galactosidase: BAST_0567.
Cys-Gly <=> Glycine + L-Cysteine. Cys-Gly + H2O <=> L-Cysteine + Glycine (R00899, EC 3.4.11.2). Catalysed by aminopeptidase N: BAST_0423.
R-S-Cysteinylglycine <=> S-Substituted L-cysteine. R-S-Cysteinylglycine + H2O <=> S-Substituted L-cysteine + Glycine (R04951, EC 3.4.11.2). Catalysed by aminopeptidase N: BAST_0423.
4-Hydroxy-2-oxoglutarate <=> Glyoxylate. 4-Hydroxy-2-oxoglutarate <=> Pyruvate + Glyoxylate (R00470, EC 4.1.3.42). Catalysed by 2-dehydro-3-deoxyphosphogluconate aldolase / (4S)-4-hydroxy-2-oxoglutarate aldolase: BAST_0318, BAST_1377.
ITP <=> IMP. ITP + H2O <=> IMP + Diphosphate (R00720, EC 3.6.1.66). Catalysed by XTP/dITP diphosphohydrolase: BAST_0352.
Ethanol <=> Acetaldehyde. Ethanol + NAD+ <=> Acetaldehyde + NADH + H+ (R00754, EC 1.1.1.1). Catalysed by S-(hydroxymethyl)glutathione dehydrogenase / alcohol dehydrogenase: BAST_0427; acetaldehyde dehydrogenase / alcohol dehydrogenase: BAST_1355; alcohol dehydrogenase, propanol-preferring: BAST_1141.
Dolichyl phosphate D-mannose <=> GDP-mannose + Dolichyl phosphate. GDP-mannose + Dolichyl phosphate <=> GDP + Dolichyl phosphate D-mannose (R01009, EC 2.4.1.83). Catalysed by dolichol-phosphate mannosyltransferase: BAST_0398.
D-Ribose <=> D-Ribose 5-phosphate. ATP + D-Ribose <=> ADP + D-Ribose 5-phosphate (R01051, EC 2.7.1.15). Catalysed by ribokinase: BAST_0994, BAST_1603.
ADP-ribose <=> D-Ribose 5-phosphate. ADP-ribose + H2O <=> AMP + D-Ribose 5-phosphate (R01054, EC 3.6.1.13, 3.6.1.-). Catalysed by ADP-ribose diphosphatase: BAST_0931, BAST_0935.
Butanal <=> Butanoyl-CoA. Butanal + CoA + NAD+ <=> Butanoyl-CoA + NADH + H+ (R01172, EC 1.2.1.10). Catalysed by acetaldehyde dehydrogenase / alcohol dehydrogenase: BAST_1355.
O-Acetyl-L-homoserine <=> L-Homocysteine. O-Acetyl-L-homoserine + Hydrogen sulfide <=> L-Homocysteine + Acetate (R01287, EC 2.5.1.49). Catalysed by O-acetylhomoserine (thiol)-lyase: BAST_1001, BAST_1380.
1,4-beta-D-Xylan <=> D-Xylose. D-Xylose + 1,4-beta-D-Xylan <=> 1,4-beta-D-Xylan + H2O (R01433, EC 3.2.1.37). Catalysed by xylan 1,4-beta-xylosidase: BAST_0240, BAST_1366.
D-Xylose <=> D-Xylulose (R01432, EC 5.3.1.5). Catalysed by xylose isomerase: BAST_0553.
Deoxycytidine <=> dCMP. dCMP + H2O <=> Deoxycytidine + Orthophosphate (R01664, EC 3.1.3.5). Catalysed by 5'-nucleotidase: BAST_0691.
O-Acetyl-L-homoserine <=> L-Homoserine. Acetyl-CoA + L-Homoserine <=> CoA + O-Acetyl-L-homoserine (R01776, EC 2.3.1.31). Catalysed by homoserine O-succinyltransferase/O-acetyltransferase: BAST_1483.
O-Acetyl-L-homoserine <=> L-Homocysteine. O-Acetyl-L-homoserine + Thiosulfate + Thioredoxin + H+ <=> L-Homocysteine + Sulfite + Thioredoxin disulfide + Acetate (R02026). Catalysed by O-acetylhomoserine (thiol)-lyase: BAST_1001, BAST_1380.
(S)-Lactaldehyde <=> Methylglyoxal. (S)-Lactaldehyde + NAD+ <=> Methylglyoxal + NADH + H+ (R10715, EC 1.1.1.6). Catalysed by glycerol dehydrogenase: BAST_0696.
Nicotinamide-beta-riboside <=> Nicotinamide D-ribonucleotide. Nicotinamide D-ribonucleotide + H2O <=> Nicotinamide-beta-riboside + Orthophosphate (R02323, EC 3.1.3.5). Catalysed by 5'-nucleotidase: BAST_0691.
Nicotinamide D-ribonucleotide <=> NAD+. NAD+ + H2O <=> AMP + Nicotinamide D-ribonucleotide (R00103, EC 3.6.1.22). Catalysed by NAD+ diphosphatase: BAST_0387.
Nicotinamide D-ribonucleotide <=> NAD+. ATP + Nicotinamide D-ribonucleotide <=> Diphosphate + NAD+ (R00137, EC 2.7.7.18). Catalysed by nicotinate-nucleotide adenylyltransferase: BAST_0689.
Nicotinamide D-ribonucleotide <=> Nicotinate D-ribonucleotide. Nicotinamide D-ribonucleotide + H2O <=> Nicotinate D-ribonucleotide + Ammonia (R02322, EC 3.5.1.42). Catalysed by nicotinamide-nucleotide amidase: BAST_0626.
Deoxyuridine <=> dUMP. dUMP + H2O <=> Deoxyuridine + Orthophosphate (R02102, EC 3.1.3.5). Catalysed by 5'-nucleotidase: BAST_0691.
(R)-S-Lactoylglutathione <=> Methylglyoxal. (R)-S-Lactoylglutathione <=> Glutathione + Methylglyoxal (R02530, EC 4.4.1.5). Catalysed by lactoylglutathione lyase: BAST_1608.
beta-D-Fructose 6-phosphate <=> alpha-D-Glucose 6-phosphate. alpha-D-Glucose 6-phosphate <=> beta-D-Fructose 6-phosphate (R02740, EC 5.3.1.9). Catalysed by glucose-6-phosphate isomerase: BAST_0360.
2-Deoxy-D-ribose 5-phosphate <=> Deoxyribose. 2-Deoxy-D-ribose 5-phosphate + ADP <=> Deoxyribose + ATP (R02750, EC 2.7.1.15). Catalysed by ribokinase: BAST_0994, BAST_1603.
UDP-N-acetylmuramoyl-L-alanine <=> UDP-N-acetylmuramoyl-L-alanyl-D-glutamate. ATP + UDP-N-acetylmuramoyl-L-alanine + D-Glutamate <=> ADP + Orthophosphate + UDP-N-acetylmuramoyl-L-alanyl-D-glutamate (R02783, EC 6.3.2.9). Catalysed by UDP-N-acetylmuramoylalanine--D-glutamate ligase: BAST_0536.
UDP-N-acetylmuramoyl-L-alanyl-gamma-D-glutamyl-L-lysine <=> UDPMurNAc(oyl-L-Ala-D-gamma-Glu-L-Lys-D-Ala-D-Ala). ATP + UDP-N-acetylmuramoyl-L-alanyl-gamma-D-glutamyl-L-lysine + D-Alanyl-D-alanine <=> ADP + Orthophosphate + UDPMurNAc(oyl-L-Ala-D-gamma-Glu-L-Lys-D-Ala-D-Ala) (R04573, EC 6.3.2.10). Catalysed by UDP-N-acetylmuramoyl-tripeptide--D-alanyl-D-alanine ligase: BAST_0534.
UDPMurNAc(oyl-L-Ala-D-gamma-Glu-L-Lys-D-Ala-D-Ala) <=> MurAc(oyl-L-Ala-D-gamma-Glu-L-Lys-D-Ala-D-Ala)-diphospho-undecaprenol. UDPMurNAc(oyl-L-Ala-D-gamma-Glu-L-Lys-D-Ala-D-Ala) + di-trans,poly-cis-Undecaprenyl phosphate <=> UMP + MurAc(oyl-L-Ala-D-gamma-Glu-L-Lys-D-Ala-D-Ala)-diphospho-undecaprenol (R05629, EC 2.7.8.13). Catalysed by phospho-N-acetylmuramoyl-pentapeptide-transferase: BAST_0535.
MurAc(oyl-L-Ala-D-gamma-Glu-L-Lys-D-Ala-D-Ala)-diphospho-undecaprenol <=> Undecaprenyl-diphospho-N-acetylmuramoyl-(N-acetylglucosamine)-L-alanyl-gamma-D-glutamyl-L-lysyl-D-alanyl-D-alanine. MurAc(oyl-L-Ala-D-gamma-Glu-L-Lys-D-Ala-D-Ala)-diphospho-undecaprenol + UDP-N-acetyl-alpha-D-glucosamine <=> Undecaprenyl-diphospho-N-acetylmuramoyl-(N-acetylglucosamine)-L-alanyl-gamma-D-glutamyl-L-lysyl-D-alanyl-D-alanine + UDP (R05662, EC 2.4.1.227). Catalysed by UDP-N-acetylglucosamine--N-acetylmuramyl-(pentapeptide) pyrophosphoryl-undecaprenol N-acetylglucosamine transferase: BAST_0538.
Undecaprenyl-diphospho-N-acetylmuramoyl-(N-acetylglucosamine)-L-alanyl-gamma-D-glutamyl-L-lysyl-D-alanyl-D-alanine <=> Undecaprenyl-diphospho-N-acetylmuramoyl-(N-acetylglucosamine)-L-alanyl-D-isoglutaminyl-L-lysyl-D-alanyl-D-alanine. ATP + Undecaprenyl-diphospho-N-acetylmuramoyl-(N-acetylglucosamine)-L-alanyl-gamma-D-glutamyl-L-lysyl-D-alanyl-D-alanine + Ammonia <=> ADP + Orthophosphate + Undecaprenyl-diphospho-N-acetylmuramoyl-(N-acetylglucosamine)-L-alanyl-D-isoglutaminyl-L-lysyl-D-alanyl-D-alanine (R05030, EC 6.3.5.13). Catalysed by lipid II isoglutaminyl synthase (glutamine-hydrolysing): BAST_1562; lipid II isoglutaminyl synthase (glutamine-hydrolysing): BAST_1563.
Undecaprenyl-diphospho-N-acetylmuramoyl-(N-acetylglucosamine)-L-alanyl-gamma-D-glutamyl-L-lysyl-D-alanyl-D-alanine <=> Undecaprenyl-diphospho-N-acetylmuramoyl-(N-acetylglucosamine)-L-alanyl-gamma-D-glutamyl-L-lysyl-(L-alanyl)-D-alanyl-D-alanine. L-Alanyl-tRNA + Undecaprenyl-diphospho-N-acetylmuramoyl-(N-acetylglucosamine)-L-alanyl-gamma-D-glutamyl-L-lysyl-D-alanyl-D-alanine <=> tRNA(Ala) + Undecaprenyl-diphospho-N-acetylmuramoyl-(N-acetylglucosamine)-L-alanyl-gamma-D-glutamyl-L-lysyl-(L-alanyl)-D-alanyl-D-alanine (R08779, EC 2.3.2.10). Catalysed by serine/alanine adding enzyme: BAST_1252.
XTP <=> Xanthosine 5'-phosphate. XTP + H2O <=> Xanthosine 5'-phosphate + Diphosphate (R02720, EC 3.6.1.66). Catalysed by XTP/dITP diphosphohydrolase: BAST_0352.
Pantetheine <=> Pantetheine 4'-phosphate. ATP + Pantetheine <=> ADP + Pantetheine 4'-phosphate (R02971, EC 2.7.1.33). Catalysed by type III pantothenate kinase: BAST_1201.
3-Mercaptolactate <=> Mercaptopyruvate. 3-Mercaptolactate + NAD+ <=> Mercaptopyruvate + NADH + H+ (R03104, EC 1.1.1.27). Catalysed by L-lactate dehydrogenase: BAST_0523.
UDP-N-acetylmuramoyl-L-alanine <=> UDP-N-acetylmuramate. ATP + UDP-N-acetylmuramate + L-Alanine <=> ADP + Orthophosphate + UDP-N-acetylmuramoyl-L-alanine (R03193, EC 6.3.2.8). Catalysed by UDP-N-acetylmuramate--alanine ligase: BAST_0539.
2-Carboxy-2,5-dihydro-5-oxofuran-2-acetate <=> 2-Oxo-2,3-dihydrofuran-5-acetate. 2-Carboxy-2,5-dihydro-5-oxofuran-2-acetate <=> 2-Oxo-2,3-dihydrofuran-5-acetate + CO2 (R03470, EC 4.1.1.44). Catalysed by 4-carboxymuconolactone decarboxylase: BAST_1132, BAST_1672.
Carbamate <=> Carbamoyl phosphate. ATP + Carbamate <=> ADP + Carbamoyl phosphate (R01395, EC 6.3.5.5). Catalysed by carbamoyl-phosphate synthase large subunit: BAST_1118; carbamoyl-phosphate synthase small subunit: BAST_1119.
D-Allulose 6-phosphate <=> D-Fructose 6-phosphate (R09031, EC 5.1.3.-). Catalysed by D-allulose-6-phosphate 3-epimerase: BAST_0023.
L-Selenocysteine <=> L-Alanine + Hydrogen selenide. L-Selenocysteine + Reduced acceptor <=> Hydrogen selenide + L-Alanine + Acceptor (R03599, EC 4.4.1.16). Catalysed by cysteine desulfurase / selenocysteine lyase: BAST_0881.
Phylloquinone <=> Phylloquinol. Phylloquinone + NADH + H+ <=> Phylloquinol + NAD+ (R03816, EC 1.6.5.2). Catalysed by NAD(P)H dehydrogenase (quinone): BAST_0900, BAST_0973.
Glutaminyl-tRNA <=> L-Glutamyl-tRNA(Gln). Glutaminyl-tRNA + L-Glutamate + Orthophosphate + ADP <=> L-Glutamyl-tRNA(Gln) + L-Glutamine + ATP + H2O (R03905, EC 6.3.5.7). Catalysed by aspartyl-tRNA(Asn)/glutamyl-tRNA(Gln) amidotransferase subunit A: BAST_1509; aspartyl-tRNA(Asn)/glutamyl-tRNA(Gln) amidotransferase subunit B: BAST_1508; aspartyl-tRNA(Asn)/glutamyl-tRNA(Gln) amidotransferase subunit C: BAST_1510.
alpha-D-Galactosyl-(1->4)-beta-D-galactosyl-(1->4)-beta-D-glucosyl-(1<->1)-ceramide <=> Lactosylceramide. alpha-D-Galactosyl-(1->4)-beta-D-galactosyl-(1->4)-beta-D-glucosyl-(1<->1)-ceramide + H2O <=> D-Galactose + Lactosylceramide (R03618, EC 3.2.1.22). Catalysed by alpha-galactosidase: BAST_0057, BAST_0058.
Cortolone <=> Tetrahydrocortisone. Cortolone + NAD+ <=> Tetrahydrocortisone + NADH + H+ (R04831, EC 1.1.1.53). Catalysed by 3alpha(or 20beta)-hydroxysteroid dehydrogenase: BAST_0247.
Cortol <=> Urocortisol. Cortol + NAD+ <=> Urocortisol + NADH + H+ (R04834, EC 1.1.1.53). Catalysed by 3alpha(or 20beta)-hydroxysteroid dehydrogenase: BAST_0247.
Pregnanediol <=> Pregnanolone. Pregnanediol + NAD+ <=> Pregnanolone + NADH + H+ (R04847, EC 1.1.1.53). Catalysed by 3alpha(or 20beta)-hydroxysteroid dehydrogenase: BAST_0247.
L-Selenocystathionine <=> Selenohomocysteine. L-Selenocystathionine + H2O <=> Selenohomocysteine + Ammonia + Pyruvate (R04941, EC 4.4.1.13). Catalysed by cysteine-S-conjugate beta-lyase: BAST_0037, BAST_1235.
Selenohomocysteine <=> L-Selenomethionine. Selenohomocysteine + 5-Methyltetrahydropteroyltri-L-glutamate <=> L-Selenomethionine + Tetrahydropteroyltri-L-glutamate (R09365, EC 2.1.1.14). Catalysed by 5-methyltetrahydropteroyltriglutamate--homocysteine methyltransferase: BAST_0838.
L-Selenomethionine <=> Selenomethionyl-tRNA(Met). ATP + L-Selenomethionine + tRNA(Met) <=> AMP + Diphosphate + Selenomethionyl-tRNA(Met) (R04773, EC 6.1.1.10). Catalysed by methionyl-tRNA synthetase: BAST_0196.
trans-3-Chloroallyl aldehyde <=> trans-3-Chloro-2-propene-1-ol. trans-3-Chloro-2-propene-1-ol + NAD+ <=> trans-3-Chloroallyl aldehyde + NADH + H+ (R05233, EC 1.1.1.1). Catalysed by S-(hydroxymethyl)glutathione dehydrogenase / alcohol dehydrogenase: BAST_0427; acetaldehyde dehydrogenase / alcohol dehydrogenase: BAST_1355; alcohol dehydrogenase, propanol-preferring: BAST_1141.
cis-3-Chloroallyl aldehyde <=> cis-3-Chloro-2-propene-1-ol. cis-3-Chloro-2-propene-1-ol + NAD+ <=> cis-3-Chloroallyl aldehyde + NADH + H+ (R05234, EC 1.1.1.1). Catalysed by S-(hydroxymethyl)glutathione dehydrogenase / alcohol dehydrogenase: BAST_0427; acetaldehyde dehydrogenase / alcohol dehydrogenase: BAST_1355; alcohol dehydrogenase, propanol-preferring: BAST_1141.
L-Allothreonine <=> Glycine. L-Allothreonine <=> Glycine + Acetaldehyde (R06171, EC 4.1.2.48). Catalysed by threonine aldolase: BAST_1140.
(R)-Lipoate <=> Lipoyl-AMP. ATP + (R)-Lipoate <=> Diphosphate + Lipoyl-AMP (R07770, EC 6.3.1.20). Catalysed by lipoate---protein ligase: BAST_0394.
Linamarin <=> Acetone cyanohydrin. Linamarin + H2O <=> Acetone cyanohydrin + beta-D-Glucose (R10040, EC 3.2.1.21). Catalysed by beta-glucosidase: BAST_0014, BAST_0015, BAST_0473, BAST_1070.
Propane-1,2-diol <=> Hydroxyacetone. Propane-1,2-diol + NAD+ <=> Hydroxyacetone + NADH + H+ (R10717, EC 1.1.1.6). Catalysed by glycerol dehydrogenase: BAST_0696.
(S)-2-Aminobutanoate <=> 2-Oxobutanoate. (S)-2-Aminobutanoate + 2-Oxoglutarate <=> 2-Oxobutanoate + L-Glutamate (R10991, EC 2.6.1.42). Catalysed by branched-chain amino acid aminotransferase: BAST_0851.
(S)-2-Aminobutanoate <=> gamma-L-Glutamyl-L-2-aminobutyrate. ATP + L-Glutamate + (S)-2-Aminobutanoate <=> ADP + Orthophosphate + gamma-L-Glutamyl-L-2-aminobutyrate (R10993, EC 6.3.2.2). Catalysed by glutamate---cysteine ligase: BAST_0474.
(R)-Lipoate <=> Enzyme N6-(lipoyl)lysine. ATP + (R)-Lipoate + [Lipoyl-carrier protein]-L-lysine <=> Protein N6-(lipoyl)lysine + AMP + Diphosphate (R11143, EC 6.3.1.20). Catalysed by lipoate---protein ligase: BAST_0394.
Isomaltose <=> D-Glucose. Isomaltose + H2O <=> alpha-D-Glucose + D-Glucose (R01718, EC 3.2.1.10). Catalysed by oligo-1,6-glucosidase: BAST_0122.
(R)-Lipoate <=> Lipoylprotein. ATP + (R)-Lipoate + Glycine cleavage system H <=> Lipoylprotein + AMP + Diphosphate (R12433, EC 6.3.1.20). Catalysed by lipoate---protein ligase: BAST_0394.
Dihydrolipoate <=> Dihydrolipoyl-AMP. ATP + Dihydrolipoate <=> Dihydrolipoyl-AMP + Diphosphate (R12434). Catalysed by lipoate---protein ligase: BAST_0394.
Daidzin <=> Daidzein. Daidzin + H2O <=> Daidzein + beta-D-Glucose (R13051, EC 3.2.1.21). Catalysed by beta-glucosidase: BAST_0014, BAST_0015, BAST_0473, BAST_1070.

[Other genes on the map]
BAST_1482: ATP synthase F0, A subunit [K02108]
BAST_1480: ATP synthase F0, B subunit [K02109]
BAST_1481: ATP synthase F0, C subunit [K02110]
BAST_1478: ATP synthase F1, alpha subunit [K02111; EC 7.1.2.2, 7.2.2.1]
BAST_1476: ATP synthase F1, beta subunit [K02112; EC 7.1.2.2, 7.2.2.1]
BAST_1479: ATP synthase F1, delta subunit [K02113]
BAST_1475: ATP synthase, Delta/Epsilon chain, beta-sandwich domain protein [K02114]
BAST_1477: ATP synthase F1, gamma subunit [K02115]
BAST_0109: glucosamine-6-phosphate deaminase [K02564; EC 3.5.99.6]
BAST_0532: peptidoglycan synthetase, penicillin-binding protein 3 [K03587; EC 3.4.16.4]
BAST_0288: NADH dehydrogenase, FAD-containing subunit [K03885; EC 1.6.5.9]
BAST_0072: penicillin binding protein transpeptidase [K05364]
BAST_1246: D-alanyl-D-alanine carboxypeptidase [K07259; EC 3.4.16.4, 3.4.21.-]
BAST_0111: N-acylglucosamine 2-epimerase [K18479; EC 5.3.1.31]

[Modules complete in this genome]
Valine/isoleucine biosynthesis, pyruvate => valine / 2-oxobutanoate => isoleucine (M00019)
Histidine biosynthesis, PRPP => histidine (M00026)
Ornithine biosynthesis, glutamate => ornithine (M00028)
De novo purine biosynthesis, PRPP + glutamine => IMP (M00048)
De novo pyrimidine biosynthesis, glutamine (+ PRPP) => UMP (M00051)
beta-Oxidation, acyl-CoA synthesis (M00086)
Glucuronate degradation, glucuronate => pyruvate + glyceraldehyde-3P (M00061)
C1-unit interconversion, prokaryotes (M00140)
Citrate cycle, first carbon oxidation, oxaloacetate => 2-oxoglutarate (M00010)
Glycolysis, core module involving three-carbon compounds (M00002)
Pentose phosphate pathway (Pentose phosphate cycle) (M00004)
PRPP biosynthesis, ribose-5P => PRPP (M00005)
Pentose phosphate pathway, oxidative phase, glucose-6P => ribulose-5P (M00006)
Pentose phosphate pathway, non-oxidative phase, fructose-6P => ribose-5P (M00007)
Proline biosynthesis, glutamate => proline (M00015)
Lysine biosynthesis, succinyl-DAP pathway, aspartate => lysine (M00016)
Threonine biosynthesis, aspartate => homoserine => threonine (M00018)
UDP-Glc biosynthesis, Glc => UDP-Glc (M00549)
Galactose degradation, Leloir pathway, galactose => alpha-D-glucose-1P (M00632)
UDP-Gal biosynthesis, Gal => UDP-Gal (M00554)
Isoleucine biosynthesis, threonine => 2-oxobutanoate => isoleucine (M00570)
Galacturonate degradation, bacteria, galacturonate => pyruvate + glyceraldehyde-3P (M00631)
F-type ATPase, prokaryotes and chloroplasts (M00157)
Phosphate acetyltransferase-acetate kinase pathway, acetyl-CoA => acetate (M00579)
Leucine biosynthesis, 2-oxoisovalerate => 2-oxoisocaproate (M00432)
Fatty acid biosynthesis, elongation (M00083)
Arginine biosynthesis, ornithine => arginine (M00844)
UDP-GlcNAc biosynthesis, prokaryotes, Fru-6P => UDP-GlcNAc (M00909)
UDP-MurNAc biosynthesis, Fru-6P => UDP-MurNAc (M00995)
UDP-Galf biosynthesis, UDP-Glc => UDP-Galf (M01004)

[Related pathways]
Glycolysis / Gluconeogenesis; Citrate cycle (TCA cycle); Pentose phosphate pathway; Pentose and glucuronate interconversions; Fructose and mannose metabolism; Galactose metabolism; Fatty acid biosynthesis; Fatty acid elongation; Fatty acid degradation; Mycolic acid biosynthesis; Ubiquinone and other terpenoid-quinone biosynthesis; Oxidative phosphorylation; Arginine biosynthesis; Purine metabolism; Pyrimidine metabolism; Alanine, aspartate and glutamate metabolism; Glycine, serine and threonine metabolism; Monobactam biosynthesis; Cysteine and methionine metabolism; Valine, leucine and isoleucine degradation; Valine, leucine and isoleucine biosynthesis; Lysine biosynthesis; Lysine degradation; Arginine and proline metabolism; Carbapenem biosynthesis; Histidine metabolism; Tyrosine metabolism; Phenylalanine metabolism; Tryptophan metabolism; Phenylalanine, tyrosine and tryptophan biosynthesis; Novobiocin biosynthesis; Taurine and hypotaurine metabolism; Selenocompound metabolism; Cyanoamino acid metabolism; D-Amino acid metabolism; Glutathione metabolism; Starch and sucrose metabolism; Other glycan degradation; Other types of O-glycan biosynthesis; Mannose type O-glycan biosynthesis; Amino sugar and nucleotide sugar metabolism; Streptomycin biosynthesis; O-Antigen nucleotide sugar biosynthesis; O-Antigen repeat unit biosynthesis; Exopolysaccharide biosynthesis; Peptidoglycan biosynthesis; Teichoic acid biosynthesis; Glycerolipid metabolism; Inositol phosphate metabolism; Glycerophospholipid metabolism; Arabinogalactan biosynthesis - Mycobacterium; Sphingolipid metabolism; Pyruvate metabolism; Chloroalkane and chloroalkene degradation; Naphthalene degradation; Glyoxylate and dicarboxylate metabolism; Propanoate metabolism; Butanoate metabolism; C5-Branched dibasic acid metabolism; One carbon pool by folate; Methane metabolism; Carbon fixation by Calvin cycle; Other carbon fixation pathways; Thiamine metabolism; Riboflavin metabolism; Vitamin B6 metabolism; Nicotinate and nicotinamide metabolism; Pantothenate and CoA biosynthesis; Biotin metabolism; Lipoic acid metabolism; Folate biosynthesis; Porphyrin metabolism; Terpenoid backbone biosynthesis; Nitrogen metabolism; Degradation of flavonoids; Biosynthesis of various plant secondary metabolites; Biosynthesis of unsaturated fatty acids
